A KEGG organism pathway
Organism: Mycobacterium tuberculosis EAI5/NITR206 (Prokaryotes > Bacteria > Actinomycetota > Mycobacterium)
Genes are placed on KEGG's reference pathway by orthology. The organism may not use every step.

[Reaction sequence 1]
(1) Triacylglycerol => 1,2-Diacyl-sn-glycerol. Triacylglycerol + H2O <=> 1,2-Diacyl-sn-glycerol + Fatty acid (R02250, EC 3.1.1.3). Catalysed by triacylglycerol lipase: J114_16570.
(2) 1,2-Diacyl-sn-glycerol => 1-Acylglycerol. 1,2-Diacyl-sn-glycerol + H2O <=> 1-Acylglycerol + Fatty acid (R02687, EC 3.1.1.3). Catalysed by triacylglycerol lipase: J114_16570.
(3) 1-Acylglycerol => Glycerol. 1-Acylglycerol + H2O <=> Glycerol + Fatty acid (R01351, EC 3.1.1.23). Catalysed by acylglycerol lipase: J114_01010.

[Further reactions]
- sn-Glycerol 3-phosphate => 1-Acyl-sn-glycerol 3-phosphate. sn-Glycerol 3-phosphate + Acyl-CoA <=> 1-Acyl-sn-glycerol 3-phosphate + CoA (R00851, EC 2.3.1.15). Catalysed by glycerol-3-phosphate O-acyltransferase: J114_13270, J114_08325.
- 1-Acyl-sn-glycerol 3-phosphate => Phosphatidate. Phosphatidate + CoA <=> 1-Acyl-sn-glycerol 3-phosphate + Acyl-CoA (R02241, EC 2.3.1.51). Catalysed by 1-acyl-sn-glycerol-3-phosphate acyltransferase: J114_11685.
- 1,2-Diacyl-sn-glycerol => Triacylglycerol. Triacylglycerol + CoA <=> 1,2-Diacyl-sn-glycerol + Acyl-CoA (R02251, EC 2.3.1.20). Catalysed by wax synthase / diacylglycerol O-acyltransferase: J114_16750, J114_09410, J114_19955, J114_16520, J114_12230, J114_19980, J114_16515, J114_18615, J114_07645, J114_04775, J114_13280, J114_18075; diacylglycerol O-acyltransferase / trehalose O-mycolyltransferase / mycolyltransferase Ag85: J114_00710, J114_20320, J114_10050.
- sn-Glycerol 3-phosphate => Glycerol. sn-Glycerol 3-phosphate + H2O <=> Glycerol + Orthophosphate (R00841, EC 3.1.3.21). Catalysed by glycerol-1-phosphatase: J114_09040.
- Glycerol => sn-Glycerol 3-phosphate. ATP + Glycerol <=> ADP + sn-Glycerol 3-phosphate (R00847, EC 2.7.1.30). Catalysed by glycerol kinase: glpK (J114_19740).
- 1,2-Diacyl-sn-glycerol => Phosphatidate. ATP + 1,2-Diacyl-sn-glycerol <=> ADP + Phosphatidate (R02240, EC 2.7.1.107). Catalysed by diacylglycerol kinase (ATP): J114_12080.
- D-Glyceraldehyde <=> D-Glycerate. D-Glyceraldehyde + NAD+ + H2O <=> D-Glycerate + NADH + H+ (R01752, EC 1.2.1.3). Catalysed by aldehyde dehydrogenase (NAD+): J114_00810, J114_01225, J114_04100.
- D-Glycerate => 2-Phospho-D-glycerate. D-Glycerate + ATP <=> 2-Phospho-D-glycerate + ADP (R08572, EC 2.7.1.165). Catalysed by glycerate 2-kinase: J114_11810.
- Glycerol <=> D-Glyceraldehyde. Glycerol + NADP+ <=> D-Glyceraldehyde + NADPH + H+ (R01041, EC 1.1.1.2). Catalysed by alcohol dehydrogenase (NADP+): J114_16285.

[Compounds on the reference map, across all species]
UDP-glucose; Acyl-CoA; sn-Glycerol 3-phosphate; D-Glucose 1-phosphate; Glycerone phosphate; Glycerol; Fatty acid; Acyl-[acyl-carrier protein]; Glycerone; 3-Phospho-D-glycerate; D-Glycerate; Phosphatidate; Triacylglycerol; D-Glyceraldehyde; 2-Phospho-D-glycerate; 1,2-Diacyl-sn-glycerol; 1-Acyl-sn-glycerol 3-phosphate; 3-Hydroxypropanal; 1-Acylglycerol; Acyl phosphate; Propane-1,3-diol; 1,2-Diacyl-3-beta-D-galactosyl-sn-glycerol; 3-D-Glucosyl-1,2-diacylglycerol; 2-Acyl-3-O-(beta-D-galactosyl)-sn-glycerol; 1,2-Diacyl-3-[3-(alpha-D-N-acetylneuraminyl)-beta-D-galactosyl]-sn-glycerol; 3-beta-D-Galactosyl-sn-glycerol; Digalactosyl-diacylglycerol; Acyl1-monogalactosyl-diacylglycerol; Diglucosyldiacylglycerol; Glycerophosphoglycoglycerolipid; Lipoteichoic acid; 1,2-Diacyl-3-alpha-D-glucosyl-sn-glycerol; alpha-Kojibiosyldiacylglycerol; UDP-6-sulfoquinovose; Sulfoquinovosyldiacylglycerol; Glycerophosphoglycoglycerolipid; Lipoteichoic acid; 1,2-Diacyl-3-O-[beta-D-galactosyl-(1->6)-beta-D-galactosyl]-sn-glycerol

This pathway is Glycerolipid metabolism - Mycobacterium tuberculosis EAI5/NITR206.
KEGG pathway mtue00561
Class: Metabolism > Lipid metabolism

[Modules complete in this genome]
- Acylglycerol degradation (M00098)

[Related pathways]
- Glycolysis / Gluconeogenesis; Fatty acid degradation; Glycerophospholipid metabolism
